One subsystem of AGORA 1.03 Streptococcus constellatus subsp. constellatus SK53, a genome-scale metabolic model of Streptococcus constellatus subsp. constellatus SK53: 15 reactions and 9 genes.

reaction | equation | compartment | EC | gene rule | PMID
dihydrofolate synthase | ATP + Dihydropteroate + L-glutamate(1-) → ADP + 7,8-Dihydrofolate + proton + hydrogenphosphate | cytosol | 6.3.2.12, 6.3.2.17 | (g.24158.CDS.1106 or g.24158.CDS.150) and (g.24158.CDS.150 or g.24158.CDS.1106) | -
dihydrofolate reductase | 7,8-Dihydrofolate + Nicotinamide adenine dinucleotide phosphate ⇌ Folate + Nicotinamide adenine dinucleotide phosphate - reduced | cytosol | - | g.24158.CDS.581 | -
Dihydrofolate Reductase | 7,8-Dihydrofolate + proton + Nicotinamide adenine dinucleotide phosphate - reduced ⇌ Nicotinamide adenine dinucleotide phosphate + 5,6,7,8-Tetrahydrofolate | cytosol | 1.5.1.3 | g.24158.CDS.581 | -
TetrahydrofolateL-glutamate gamma-ligase (ADP-forming) | ATP + L-glutamate(1-) + 5,6,7,8-Tetrahydrofolate → ADP + proton + hydrogenphosphate + Tetrahydrofolyl-[Glu](2) | cytosol | 6.3.2.17 | (g.24158.CDS.1106 or g.24158.CDS.150) and (g.24158.CDS.150 or g.24158.CDS.1106) | -
Formate-Tetrahydrofolate Ligase | ATP + Formate + 5,6,7,8-Tetrahydrofolate → 10-Formyltetrahydrofolate + ADP + hydrogenphosphate | cytosol | - | g.24158.CDS.1185 | -
Folylpolyglutamate Synthetase (10Fthf) | 10-Formyltetrahydrofolate + ATP + 4 L-glutamate(1-) → 10-formyltetrahydrofolate-[Glu](5) + ADP + 3 Water + proton + hydrogenphosphate | cytosol | - | (g.24158.CDS.150 or g.24158.CDS.1106) and (g.24158.CDS.1106 or g.24158.CDS.150) | -
Methenyltetrahydrofolate Cyclohydrolase | Water + 5,10-Methenyltetrahydrofolate ⇌ 10-Formyltetrahydrofolate + proton | cytosol | 1.5.1.15, 3.5.4.9 | g.24158.CDS.1185 or (g.24158.CDS.118 and g.24158.CDS.118) | -
Glutamate formiminotransferase (EC 2.1.2.5) @ Glutamate formyltransferase | 5-Formiminotetrahydrofolate + L-glutamate(1-) ⇌ N-Formimidoyl-L-glutamate + proton + 5,6,7,8-Tetrahydrofolate | cytosol | - | g.24158.CDS.1723 | -
Glycine Cleavage System | Glycine + Nicotinamide adenine dinucleotide + 5,6,7,8-Tetrahydrofolate → carbon dioxide + 5,10-Methylenetetrahydrofolate + Nicotinamide adenine dinucleotide - reduced + Ammonium | cytosol | 1.4.4.2, 1.8.1.4, 2.1.2.10 | g.24158.CDS.1032 | -
methylenetetrahydrofolate reductase NADPH2 | 5-Methyltetrahydrofolate + Nicotinamide adenine dinucleotide phosphate ⇌ 2 proton + 5,10-Methylenetetrahydrofolate + Nicotinamide adenine dinucleotide phosphate - reduced | cytosol | - | unknown gene | -
Methylenetetrahydrofolate Dehydrogenase (NADP) | 5,10-Methylenetetrahydrofolate + Nicotinamide adenine dinucleotide phosphate ⇌ 5,10-Methenyltetrahydrofolate + Nicotinamide adenine dinucleotide phosphate - reduced | cytosol | 1.5.1.5 | g.24158.CDS.118 and g.24158.CDS.118 | -
aminomethyltransferase | 5-formyltetrahydrofolate(2-) + proton ⇌ Water + 5,10-Methenyltetrahydrofolate | cytosol | - | g.24158.CDS.1032 | -
Methylenetetrahydrofolate Dehydrogenase (NAD) | 5,10-Methylenetetrahydrofolate + Nicotinamide adenine dinucleotide ⇌ 5,10-Methenyltetrahydrofolate + Nicotinamide adenine dinucleotide - reduced | cytosol | 1.5.1.15 | - | -
Dihydroneopterin triphosphate pyrophosphatase | 7,8-dihydroneopterin 3-triphosphate(4-) + Water → Dihydroneopterin monophosphate + proton + Diphosphate | cytosol | 3.6.1.67 | g.24158.CDS.1143 | -
5-Formethyltetrahydrofolate Cyclo-Ligase | 5-formyltetrahydrofolate(2-) + ATP → ADP + 5,10-Methenyltetrahydrofolate + hydrogenphosphate | cytosol | 6.3.3.2 | g.24158.CDS.1489 | -

Subsystem: Folate metabolism